1,3-propanediol biosynthesis (engineered) in an organism or community that the file does not name
Subsystem of GCA_025148125.1 (dienerlab/2026_strain_course), a genome-scale metabolic model of an organism or community that the file does not name. It holds 62 reactions and 6 genes.

- D-Glucose + ATP → H+ + ADP + D-glucose-6-phosphate in the cytosol. ATP:D-glucose 6-phosphotransferase (EC 2.7.1.1, 2.7.1.2), encoded by CP102267_1_665.
- D-glucose-6-phosphate ⇌ D-fructose-6-phosphate in the cytosol. D-glucose-6-phosphate aldose-ketose-isomerase (EC 5.3.1.9), encoded by CP102267_1_3756.
- ATP + D-fructose-6-phosphate → H+ + ADP + D-fructose-1,6-bisphosphate in the cytosol. ATP:D-fructose-6-phosphate 1-phosphotransferase (EC 2.7.1.11), encoded by CP102267_1_309 or CP102267_1_69.
- D-fructose-1,6-bisphosphate ⇌ Glycerone-phosphate + Glyceraldehyde3-phosphate in the cytosol. D-fructose-1,6-bisphosphate D-glyceraldehyde-3-phosphate-lyase (glycerone-phosphate-forming) (EC 4.1.2.13), encoded by CP102267_1_868.
- H+ + NADH + Glycerone-phosphate → NAD + Glycerol-3-phosphate in the cytosol. sn-Glycerol-3-phosphate:NAD+ 2-oxidoreductase (EC 1.1.1.94), encoded by CP102267_1_2618.
- Sedoheptulose 1,7-bisphosphate ⇌ Glycerone-phosphate + D-Erythrose4-phosphate in the cytosol. Sedoheptulose 1,7-bisphosphate D-glyceraldehyde-3-phosphate-lyase (EC 4.1.2.13), encoded by CP102267_1_868.
- D-fructose-1-phosphate ⇌ Glycerone-phosphate + D-Glyceraldehyde in the cytosol. D-Fructose 1-phosphate D-glyceraldehyde-3-phosphate-lyase (EC 4.1.2.13), encoded by CP102267_1_868.
- 1,6-di-O-phosphonato-beta-D-fructofuranose ⇌ Glycerone-phosphate + Glyceraldehyde3-phosphate in the cytosol. beta-D-fructose-1,6-bisphosphate D-glyceraldehyde-3-phosphate-lyase (glycerone-phosphate-forming) (EC 4.1.2.13), encoded by CP102267_1_868.
- CTP + D-fructose-6-phosphate → H+ + CDP + D-fructose-1,6-bisphosphate in the cytosol. CTP:D-fructose-6-phosphate 1-phosphotransferase (EC 2.7.1.11), encoded by CP102267_1_309 or CP102267_1_69.
- UTP + D-fructose-6-phosphate → H+ + UDP + D-fructose-1,6-bisphosphate in the cytosol. UTP:D-fructose-6-phosphate 1-phosphotransferase (EC 2.7.1.11), encoded by CP102267_1_309 or CP102267_1_69.
- ITP + D-fructose-6-phosphate → H+ + IDP + D-fructose-1,6-bisphosphate in the cytosol. ITP:D-fructose-6-phosphate 1-phosphotransferase (EC 2.7.1.11), encoded by CP102267_1_309 or CP102267_1_69.
- beta-D-Glucose 6-phosphate ⇌ D-fructose-6-phosphate in the cytosol. beta-D-Glucose 6-phosphate ketol-isomerase (EC 5.3.1.9), encoded by CP102267_1_3756.
- D-glucose-6-phosphate ⇌ beta-D-Glucose 6-phosphate in the cytosol. alpha-D-Glucose 6-phosphate ketol-isomerase (EC 5.3.1.9), encoded by CP102267_1_3756.
- D-Glucose + ITP → H+ + D-glucose-6-phosphate + IDP in the cytosol. ITP:D-glucose 6-phosphotransferase (EC 2.7.1.1, 2.7.1.2), encoded by CP102267_1_665.
- ATP + D-Fructose → H+ + ADP + D-fructose-6-phosphate in the cytosol. ATP:D-fructose 6-phosphotransferase (EC 2.7.1.1, 2.7.1.2), encoded by CP102267_1_665.
- ITP + D-Fructose → H+ + IDP + D-fructose-6-phosphate in the cytosol. ITP:D-fructose 6-phosphotransferase (EC 2.7.1.1, 2.7.1.2), encoded by CP102267_1_665.
- D-Glucose + dATP → H+ + D-glucose-6-phosphate + dADP in the cytosol. dATP:D-glucose 6-phosphotransferase (EC 2.7.1.1, 2.7.1.2), encoded by CP102267_1_665.
- D-Fructose + dATP → H+ + D-fructose-6-phosphate + dADP in the cytosol. dATP:D-fructose 6-phosphotransferase (EC 2.7.1.1, 2.7.1.2), encoded by CP102267_1_665.
- ATP + D-Mannose → H+ + ADP + D-mannose-6-phosphate in the cytosol. ATP:D-mannose 6-phosphotransferase (EC 2.7.1.1, 2.7.1.2), encoded by CP102267_1_665.
- ITP + D-Mannose → H+ + IDP + D-mannose-6-phosphate in the cytosol. ITP:D-mannose 6-phosphotransferase (EC 2.7.1.1, 2.7.1.2), encoded by CP102267_1_665.
- dATP + D-Mannose → H+ + dADP + D-mannose-6-phosphate in the cytosol. dATP:D-mannose 6-phosphotransferase (EC 2.7.1.1, 2.7.1.2), encoded by CP102267_1_665.
- beta-D-Glucose + ATP → H+ + ADP + beta-D-Glucose 6-phosphate in the cytosol. ATP:beta-D-glucose 6-phosphotransferase (EC 2.7.1.1, 2.7.1.2), encoded by CP102267_1_665.
- ATP + Sedoheptulose7-phosphate → H+ + ADP + Sedoheptulose 1,7-bisphosphate in the cytosol. ATP:Sedoheptulose 7-phosphate 1-phosphotransferase (EC 2.7.1.11), encoded by CP102267_1_309 or CP102267_1_69.
- CTP + Sedoheptulose7-phosphate → H+ + CDP + Sedoheptulose 1,7-bisphosphate in the cytosol. CTP:Sedoheptulose 7-phosphate 1-phosphotransferase (EC 2.7.1.11), encoded by CP102267_1_309 or CP102267_1_69.
- UTP + Sedoheptulose7-phosphate → H+ + UDP + Sedoheptulose 1,7-bisphosphate in the cytosol. UTP:Sedoheptulose 7-phosphate 1-phosphotransferase (EC 2.7.1.11), encoded by CP102267_1_309 or CP102267_1_69.
- ITP + Sedoheptulose7-phosphate → H+ + IDP + Sedoheptulose 1,7-bisphosphate in the cytosol. ITP:Sedoheptulose 7-phosphate 1-phosphotransferase (EC 2.7.1.11), encoded by CP102267_1_309 or CP102267_1_69.
- ATP + GLUM → H+ + ADP + D-Glucosamine phosphate in the cytosol. ATP:D-glucosamine 6-phosphotransferase (EC 2.7.1.1, 2.7.1.2), encoded by CP102267_1_665.
- ITP + GLUM → H+ + IDP + D-Glucosamine phosphate in the cytosol. ITP:D-glucosamine 6-phosphotransferase (EC 2.7.1.1, 2.7.1.2), encoded by CP102267_1_665.
- dATP + GLUM → H+ + D-Glucosamine phosphate + dADP in the cytosol. dATP:D-glucosamine 6-phosphotransferase (EC 2.7.1.1, 2.7.1.2), encoded by CP102267_1_665.
- ATP + D-Hexose → ADP + D-Hexose 6-phosphate in the cytosol. ATP:D-hexose 6-phosphotransferase (EC 2.7.1.1, 2.7.1.2), encoded by CP102267_1_665.
- ITP + D-Hexose → IDP + D-Hexose 6-phosphate in the cytosol. ITP:D-hexose 6-phosphotransferase (EC 2.7.1.1, 2.7.1.2), encoded by CP102267_1_665.
- dATP + D-Hexose → dADP + D-Hexose 6-phosphate in the cytosol. dATP:D-hexose 6-phosphotransferase (EC 2.7.1.1, 2.7.1.2), encoded by CP102267_1_665.
- ATP + Sorbitol → H+ + ADP + Sorbitol 6-phosphate in the cytosol. ATP:D-hexose 6-phosphotransferase (EC 2.7.1.1, 2.7.1.2), encoded by CP102267_1_665.
- ITP + Sorbitol → H+ + IDP + Sorbitol 6-phosphate in the cytosol. ITP:D-hexose 6-phosphotransferase (EC 2.7.1.1, 2.7.1.2), encoded by CP102267_1_665.
- Sorbitol + dATP → H+ + dADP + Sorbitol 6-phosphate in the cytosol. dATP:D-hexose 6-phosphotransferase (EC 2.7.1.1, 2.7.1.2), encoded by CP102267_1_665.
- ATP + D-Tagatose 6-phosphate → H+ + ADP + D-Tagatose 1,6-biphosphate in the cytosol. ATP:D-tagatose-6-phosphate 1-phosphotransferase (EC 2.7.1.11), encoded by CP102267_1_309 or CP102267_1_69.
- CTP + D-Tagatose 6-phosphate → H+ + CDP + D-Tagatose 1,6-biphosphate in the cytosol. CTP:D-Tagatose 6-phosphate 1-phosphotransferase (EC 2.7.1.11), encoded by CP102267_1_309 or CP102267_1_69.
- UTP + D-Tagatose 6-phosphate → H+ + UDP + D-Tagatose 1,6-biphosphate in the cytosol. UTP:D-Tagatose 6-phosphate 1-phosphotransferase (EC 2.7.1.11), encoded by CP102267_1_309 or CP102267_1_69.
- ITP + D-Tagatose 6-phosphate → H+ + IDP + D-Tagatose 1,6-biphosphate in the cytosol. ITP:D-Tagatose 6-phosphate 1-phosphotransferase (EC 2.7.1.11), encoded by CP102267_1_309 or CP102267_1_69.
- ITP + ALPHA-D-GLUCOSE → H+ + IDP + 6-O-phosphonato-alpha-D-glucopyranose in the cytosol. ITP:D-glucose 6-phosphotransferase (EC 2.7.1.1, 2.7.1.2), encoded by CP102267_1_665.
- 6-O-phosphonato-alpha-D-glucopyranose ⇌ 6-O-phosphonato-beta-D-fructofuranose in the cytosol. alpha-D-Glucose 6-phosphate ketol-isomerase (EC 5.3.1.9), encoded by CP102267_1_3756.
- CTP + 6-O-phosphonato-beta-D-fructofuranose → H+ + CDP + 1,6-di-O-phosphonato-beta-D-fructofuranose in the cytosol. CTP:D-fructose-6-phosphate 1-phosphotransferase (EC 2.7.1.11), encoded by CP102267_1_309 or CP102267_1_69.
- UTP + 6-O-phosphonato-beta-D-fructofuranose → H+ + UDP + 1,6-di-O-phosphonato-beta-D-fructofuranose in the cytosol. UTP:D-fructose-6-phosphate 1-phosphotransferase (EC 2.7.1.11), encoded by CP102267_1_309 or CP102267_1_69.
- ITP + 6-O-phosphonato-beta-D-fructofuranose → H+ + IDP + 1,6-di-O-phosphonato-beta-D-fructofuranose in the cytosol. ITP:D-fructose-6-phosphate 1-phosphotransferase (EC 2.7.1.11), encoded by CP102267_1_309 or CP102267_1_69.
- ATP + 6-O-phosphonato-beta-D-fructofuranose → H+ + ADP + 1,6-di-O-phosphonato-beta-D-fructofuranose in the cytosol. ATP:D-fructose-6-phosphate 1-phosphotransferase (EC 2.7.1.11), encoded by CP102267_1_309 or CP102267_1_69.
- beta-D-Glucose + ITP → H+ + IDP + beta-D-Glucose 6-phosphate in the cytosol. ITP:D-glucose 6-phosphotransferase (EC 2.7.1.1, 2.7.1.2), encoded by CP102267_1_665.
- ATP + D-Fructose → H+ + ADP + 6-O-phosphonato-beta-D-fructofuranose in the cytosol. ATP:D-fructose 6-phosphotransferase (EC 2.7.1.1, 2.7.1.2), encoded by CP102267_1_665.
- ITP + D-Fructose → H+ + IDP + 6-O-phosphonato-beta-D-fructofuranose in the cytosol. ITP:D-fructose 6-phosphotransferase (EC 2.7.1.1, 2.7.1.2), encoded by CP102267_1_665.
- dATP + ALPHA-D-GLUCOSE → H+ + dADP + 6-O-phosphonato-alpha-D-glucopyranose in the cytosol. dATP:D-glucose 6-phosphotransferase (EC 2.7.1.1, 2.7.1.2), encoded by CP102267_1_665.
- beta-D-Glucose + dATP → H+ + dADP + beta-D-Glucose 6-phosphate in the cytosol. dATP:D-glucose 6-phosphotransferase (EC 2.7.1.1, 2.7.1.2), encoded by CP102267_1_665.
- D-Fructose + dATP → H+ + dADP + 6-O-phosphonato-beta-D-fructofuranose in the cytosol. dATP:D-fructose 6-phosphotransferase (EC 2.7.1.1, 2.7.1.2), encoded by CP102267_1_665.
- ATP + ALPHA-D-MANNOSE → H+ + ADP + D-mannose-6-phosphate in the cytosol. ATP:D-mannose 6-phosphotransferase (EC 2.7.1.1, 2.7.1.2), encoded by CP102267_1_665.
- ATP + beta-D-Mannose → H+ + ADP + D-mannose-6-phosphate in the cytosol. ATP:D-mannose 6-phosphotransferase (EC 2.7.1.1, 2.7.1.2), encoded by CP102267_1_665.
- ITP + ALPHA-D-MANNOSE → H+ + IDP + D-mannose-6-phosphate in the cytosol. ITP:D-mannose 6-phosphotransferase (EC 2.7.1.1, 2.7.1.2), encoded by CP102267_1_665.
- ITP + beta-D-Mannose → H+ + IDP + D-mannose-6-phosphate in the cytosol. ITP:D-mannose 6-phosphotransferase (EC 2.7.1.1, 2.7.1.2), encoded by CP102267_1_665.
- dATP + ALPHA-D-MANNOSE → H+ + dADP + D-mannose-6-phosphate in the cytosol. dATP:D-mannose 6-phosphotransferase (EC 2.7.1.1, 2.7.1.2), encoded by CP102267_1_665.
- dATP + beta-D-Mannose → H+ + dADP + D-mannose-6-phosphate in the cytosol. dATP:D-mannose 6-phosphotransferase (EC 2.7.1.1, 2.7.1.2), encoded by CP102267_1_665.
- ATP + ALPHA-D-GLUCOSE → H+ + ADP + 6-O-phosphonato-alpha-D-glucopyranose in the cytosol. ATP:alpha-D-glucose 6-phosphotransferase (EC 2.7.1.1, 2.7.1.2), encoded by CP102267_1_665.
- ATP + beta-D-Glucosamine → H+ + ADP + D-Glucosamine phosphate in the cytosol. ATP:D-glucosamine 6-phosphotransferase (EC 2.7.1.1, 2.7.1.2), encoded by CP102267_1_665.
- ITP + beta-D-Glucosamine → H+ + IDP + D-Glucosamine phosphate in the cytosol. ITP:D-glucosamine 6-phosphotransferase (EC 2.7.1.1, 2.7.1.2), encoded by CP102267_1_665.
- dATP + beta-D-Glucosamine → H+ + D-Glucosamine phosphate + dADP in the cytosol. dATP:D-glucosamine 6-phosphotransferase (EC 2.7.1.1, 2.7.1.2), encoded by CP102267_1_665.
- ATP + FRUCTOSE → H+ + ADP + 6-O-phosphonato-beta-D-fructofuranose in the cytosol. ATP:D-fructose 6-phosphotransferase (EC 2.7.1.1, 2.7.1.2), encoded by CP102267_1_665.

Genes: CP102267_1_665, CP102267_1_309, CP102267_1_69, CP102267_1_3756, CP102267_1_2618, CP102267_1_868